Organism: Mus musculus
Category: Metabolic

Summary
A triglyceride (TG, triacylglycerol, TAG, or triacylglyceride) is an ester derived from glycerol and three fatty acids. Triglycerides are the main constituents of body fat in humans and other animals, as well as vegetable fat. They are also present in the blood to enable the bidirectional transference of adipose fat and blood glucose from the liver, and are a major component of human skin oils (Wikipedia). De novo biosynthesis of triglycerides is also known as the phosphatidic acid pathway, and it is mainly associated with the liver and adipose tissue. All membrane-localized enzymes are coloured dark green in the image. First, dihydroxyacetone phosphate (or glycerone phosphate) from glycolysis is used by the cytosolic enzyme glycerol-3-phosphate dehydrogenase [NAD(+)] to synthesize sn-glycerol 3-phosphate. Second, the mitochondrial outer membrane enzyme glycerol-3-phosphate acyltransferase esterifies an acyl-group to the sn-1 position of sn-glycerol 3-phosphate to form 1-acyl-sn-glycerol 3-phosphate (lysophosphatidic acid or LPA). The next three steps are localized to the endoplasmic reticulum membrane. The enzyme 1-acyl-sn-glycerol-3-phosphate acyltransferase converts LPA into phosphatidic acid (1,2-diacyl-sn-glycerol 3-phosphate) by esterifying an acyl-group to the sn-2 position of the glycerol backbone. Next, magnesium-dependent phosphatidate phosphatase catalyzes the conversion of phosphatidic acid into diacylglycerol. Last, the enzyme diacylglycerol O-acyltransferase synthesizes triacylglycerol from diacylglycerol and a fatty acyl-CoA.

Reactions
1. NADH + Dihydroxyacetone phosphate + Hydrogen Ion => NAD + Glycerol 3-phosphate; catalysed by Glycerol-3-phosphate dehydrogenase [NAD(+)], cytoplasmic (Gpd1)
2. Isoeicosanoyl-CoA + Glycerol 3-phosphate => Coenzyme A + LPA(i-20:0/0:0); catalysed by Glycerol-3-phosphate acyltransferase 1, mitochondrial (Gpam)
3. Transport: LPA(i-20:0/0:0) [Mitochondrial Outer Membrane] => LPA(i-20:0/0:0) [Endoplasmic Reticulum Membrane]
4. LPA(i-20:0/0:0) + Pentadecanoyl-CoA => Coenzyme A + PA(i-20:0/15:0); catalysed by 1-acyl-sn-glycerol-3-phosphate acyltransferase beta (Agpat2)
5. Water + PA(i-20:0/15:0) => DG(i-20:0/15:0/0:0) + Phosphate; catalysed by Phosphatidate phosphatase LPIN1 (Lpin1)
6. DG(i-20:0/15:0/0:0) + Isotetradecanoyl-CoA => Coenzyme A + TG(i-20:0/15:0/i-14:0); catalysed by Diacylglycerol O-acyltransferase 1 (Dgat1)

Linked pathways
Glycolysis via Dihydroxyacetone phosphate

Proteins
Diacylglycerol O-acyltransferase 1 (Dgat1, Q9Z2A7); Glycerol-3-phosphate acyltransferase 1, mitochondrial (Gpam, Q61586); Phosphatidate phosphatase LPIN1 (Lpin1, Q91ZP3); 1-acyl-sn-glycerol-3-phosphate acyltransferase beta (Agpat2, Q8K3K7); Glycerol-3-phosphate dehydrogenase [NAD(+)], cytoplasmic (Gpd1, P13707)

Metabolites
Coenzyme A; DG(i-20:0/15:0/0:0); Dihydroxyacetone phosphate; Glycerol 3-phosphate; Hydrogen Ion; Isoeicosanoyl-CoA; Isotetradecanoyl-CoA; LPA(i-20:0/0:0); NAD; NADH; PA(i-20:0/15:0); Pentadecanoyl-CoA; Phosphate; TG(i-20:0/15:0/i-14:0); Water

Pathway: De Novo Triacylglycerol Biosynthesis TG(i-20:0/15:0/i-14:0) (SMP0103770, PW104810)